a_aceti (swaldherr/dfba-microbedesign-leuven2023): Glycerophospholipid metabolism
Organism: Acetobacter aceti
4 reactions and 12 genes.
The model file names no subsystems; reactions are grouped by the subsystem or pathway that their identifiers have in BiGG, VMH, KEGG or MetaCyc, so a group may be only a fragment of its pathway.

reaction | equation | compartment | EC | gene rule | PMID
ethanolamine ammonia-lyase (acetaldehyde-forming) | Aminoethanol -> NH3 + Acetaldehyde | cytosol | 4.3.1.7 | fig|435.5.peg.373 or A0U92_01620 or fig|435.5.peg.567 or A0U92_02435 or fig|435.5.peg.374 or A0U92_01625 or fig|435.5.peg.568 or A0U92_02440 | -
sn-Glycerol-3-phosphate:NADP+ 2-oxidoreductase | NADP + Glycerol-3-phosphate <-> NADPH + H+ + Glycerone-phosphate | cytosol | 1.1.1.94 | fig|435.5.peg.1281 or A0U92_05590 | -
sn-Glycerol-3-phosphate:NAD+ 2-oxidoreductase | NAD + Glycerol-3-phosphate <-> NADH + H+ + Glycerone-phosphate | cytosol | 1.1.1.8, 1.1.1.94 | fig|435.5.peg.1281 or A0U92_05590 | -
sn-Glycerol-3-phosphate:(acceptor) 2-oxidoreductase | FAD + H+ + Glycerol-3-phosphate <-> Glycerone-phosphate + FADH2 | cytosol | 1.1.5.3, 1.1.99.5 | fig|435.5.peg.2431 or A0U92_10700 | -